One subsystem of Lactobacillus rhamnosus strain LRB (Tjmoutinho/Lactobacillus), a genome-scale metabolic model of Lacticaseibacillus rhamnosus: 109 reactions and 117 genes.
The model file names no subsystems; reactions are grouped by the subsystem or pathway that their identifiers have in BiGG, VMH, KEGG or MetaCyc, so a group may be only a fragment of its pathway.

1. hydrogenase (ubiquinone-8: 2 protons), EC 1.18.99.1
   2 H+ [cytosol] + H2 [cytosol] + Ubiquinone-8 [cytosol] => 2 H+ [extracellular] + Ubiquinol-8 [cytosol]
   Genes: 47715_._206_._peg_._2007 or 47715_._206_._peg_._2819 or 47715_._206_._peg_._2820

2. L-methionine R-oxide transport via ABC system
   H2O [cytosol] + ATP [cytosol] + L-methionine R-oxide [extracellular] => ADP [cytosol] + Phosphate [cytosol] + H+ [cytosol] + L-methionine R-oxide [cytosol]
   Genes: (47715_._206_._peg_._160 or 47715_._206_._peg_._2779 or 47715_._206_._peg_._2780 or 47715_._206_._peg_._893 or 47715_._206_._peg_._894) and 47715_._206_._peg_._896

3. Lead (Pb+2) ABC transporter
   H2O [cytosol] + ATP [cytosol] + Pb [cytosol] => ADP [cytosol] + Phosphate [cytosol] + H+ [cytosol] + Pb [extracellular]
   Genes: 47715_._206_._peg_._1566 or 47715_._206_._peg_._1567 or 47715_._206_._peg_._1568 or 47715_._206_._peg_._2952

4. glycine transport in/out via proton symport, EC 2.A.3.1.-
   Glycine [extracellular] + H+ [extracellular] <=> Glycine [cytosol] + H+ [cytosol]
   Genes: 47715_._206_._peg_._673

5. oligopeptide-transporting ATPase, EC 3.6.3.23, 3.A.1.5.-
   H2O [cytosol] + ATP [cytosol] + L-alanylglycine [extracellular] => ADP [cytosol] + Phosphate [cytosol] + H+ [cytosol] + L-alanylglycine [cytosol]
   Genes: (47715_._206_._peg_._1399 or 47715_._206_._peg_._1713 or 47715_._206_._peg_._1850) or (47715_._206_._peg_._1397 or 47715_._206_._peg_._1716 or 47715_._206_._peg_._1852) or (47715_._206_._peg_._1400 or 47715_._206_._peg_._1714 or 47715_._206_._peg_._1851) or (47715_._206_._peg_._1396 or 47715_._206_._peg_._1854 or 47715_._206_._peg_._2636 or 47715_._206_._peg_._3022 or 47715_._206_._peg_._80 or 47715_._206_._peg_._924)

6. Dipeptide transport via ABC system (ala-thr), EC 3.A.1.5.-
   H2O [cytosol] + ATP [cytosol] + ala-L-Thr-L [extracellular] => ADP [cytosol] + Phosphate [cytosol] + H+ [cytosol] + ala-L-Thr-L [cytosol]
   Genes: (47715_._206_._peg_._1399 or 47715_._206_._peg_._1713 or 47715_._206_._peg_._1850) or (47715_._206_._peg_._1397 or 47715_._206_._peg_._1716 or 47715_._206_._peg_._1852) or (47715_._206_._peg_._1400 or 47715_._206_._peg_._1714 or 47715_._206_._peg_._1851) or (47715_._206_._peg_._1396 or 47715_._206_._peg_._1854 or 47715_._206_._peg_._2636 or 47715_._206_._peg_._3022 or 47715_._206_._peg_._80 or 47715_._206_._peg_._924)

7. Dipeptide transport via ABC system (ala-glu), EC 3.A.1.5.-
   H2O [cytosol] + ATP [cytosol] + ala-L-glu-L [extracellular] => ADP [cytosol] + Phosphate [cytosol] + H+ [cytosol] + ala-L-glu-L [cytosol]
   Genes: (47715_._206_._peg_._1399 or 47715_._206_._peg_._1713 or 47715_._206_._peg_._1850) or (47715_._206_._peg_._1397 or 47715_._206_._peg_._1716 or 47715_._206_._peg_._1852) or (47715_._206_._peg_._1400 or 47715_._206_._peg_._1714 or 47715_._206_._peg_._1851) or (47715_._206_._peg_._1396 or 47715_._206_._peg_._1854 or 47715_._206_._peg_._2636 or 47715_._206_._peg_._3022 or 47715_._206_._peg_._80 or 47715_._206_._peg_._924)

8. salicin transport via PEP:Pyr PTS
   Phosphoenolpyruvate [cytosol] + Salicin [extracellular] <=> Pyruvate [cytosol] + Salicin-6P [cytosol]
   Genes: (47715_._206_._peg_._1991 or 47715_._206_._peg_._746) and (47715_._206_._peg_._1991 or 47715_._206_._peg_._746) and (47715_._206_._peg_._1991 or 47715_._206_._peg_._746) and 47715_._206_._peg_._1585

9. D-glucosamine transport via PEP:Pyr PTS
   Phosphoenolpyruvate [cytosol] + GLUM [extracellular] <=> Pyruvate [cytosol] + D-Glucosamine phosphate [cytosol]
   Genes: 47715_._206_._peg_._1585

10. D-fructose transport via PEP:Pyr PTS
   Phosphoenolpyruvate [cytosol] + D-Fructose [extracellular] <=> Pyruvate [cytosol] + D-fructose-1-phosphate [cytosol]
   Genes: 47715_._206_._peg_._1072 and 47715_._206_._peg_._1072 and 47715_._206_._peg_._1072 and 47715_._206_._peg_._1585

11. mannitol transport via PEP:Pyr PTS
   Phosphoenolpyruvate [cytosol] + D-Mannitol [extracellular] <=> Pyruvate [cytosol] + D-mannitol-1-phosphate [cytosol]
   Genes: (47715_._206_._peg_._2761 or 47715_._206_._peg_._2762) and 47715_._206_._peg_._1585 and 47715_._206_._peg_._2764 and 47715_._206_._peg_._2764

12. maltose transport via PEP:Pyr PTS
   Phosphoenolpyruvate [cytosol] + Maltose [extracellular] <=> Pyruvate [cytosol] + maltose-6-phosphate [cytosol]
   Genes: 47715_._206_._peg_._1585 and 47715_._206_._peg_._2523 and 47715_._206_._peg_._2523

13. sucrose transport via PEP:Pyr PTS
   Phosphoenolpyruvate [cytosol] + Sucrose [extracellular] <=> Pyruvate [cytosol] + 6-Phosphosucrose [cytosol]
   Genes: (47715_._206_._peg_._1896 or 47715_._206_._peg_._1897) and (47715_._206_._peg_._1896 or 47715_._206_._peg_._1897) and 47715_._206_._peg_._1585

14. Galactitol transport via PEP:Pyr PTS
   Phosphoenolpyruvate [cytosol] + Dulcose [extracellular] <=> Pyruvate [cytosol] + Galactitol 1-phosphate [cytosol]
   Genes: (47715_._206_._peg_._2487 or 47715_._206_._peg_._2586) and 47715_._206_._peg_._1585 and 47715_._206_._peg_._2486 and 47715_._206_._peg_._63

15. N-Acetyl-D-glucosamine transport via PEP:Pyr PTS
   Phosphoenolpyruvate [cytosol] + N-Acetyl-D-glucosamine [extracellular] <=> Pyruvate [cytosol] + N-Acetyl-D-glucosamine 6-phosphate [cytosol]
   Genes: 47715_._206_._peg_._1585

16. arbutin transport via PEP:Pyr PTS
   Phosphoenolpyruvate [cytosol] + Ursin [extracellular] <=> Pyruvate [cytosol] + Arbutin-6P [cytosol]
   Genes: (47715_._206_._peg_._1991 or 47715_._206_._peg_._746) and (47715_._206_._peg_._1991 or 47715_._206_._peg_._746) and (47715_._206_._peg_._1991 or 47715_._206_._peg_._746) and 47715_._206_._peg_._1585

17. Lactose transport via PEP:Pyr PTS
   Phosphoenolpyruvate [cytosol] + LACT [extracellular] <=> Pyruvate [cytosol] + Lactose-6-phosphate [cytosol]
   Genes: (47715_._206_._peg_._320 or 47715_._206_._peg_._321) or 47715_._206_._peg_._324 or (47715_._206_._peg_._320 or 47715_._206_._peg_._321)

18. D-sorbitol transport via PEP:Pyr PTS
   Phosphoenolpyruvate [cytosol] + Sorbitol [extracellular] <=> Pyruvate [cytosol] + Sorbitol 6-phosphate [cytosol]
   Genes: 47715_._206_._peg_._1585 and 47715_._206_._peg_._2538 and 47715_._206_._peg_._2540

19. D-mannose transport via PEP:Pyr PTS
   Phosphoenolpyruvate [cytosol] + D-Mannose [extracellular] <=> Pyruvate [cytosol] + D-mannose-6-phosphate [cytosol]
   Genes: 47715_._206_._peg_._2673 or ((47715_._206_._peg_._2577 or 47715_._206_._peg_._2675) and (47715_._206_._peg_._2577 or 47715_._206_._peg_._2675) and 47715_._206_._peg_._1585 and 47715_._206_._peg_._2674)

20. D-glucose transport via PEP:Pyr PTS
   D-Glucose [extracellular] + Phosphoenolpyruvate [cytosol] <=> Pyruvate [cytosol] + D-glucose-6-phosphate [cytosol]
   Genes: 47715_._206_._peg_._1585 or (47715_._206_._peg_._2523 and 47715_._206_._peg_._2523)

21. trehalose transport via PEP:Pyr PTS
   Phosphoenolpyruvate [cytosol] + TRHL [extracellular] <=> Pyruvate [cytosol] + Trehalose 6-phosphate [cytosol]
   Genes: 47715_._206_._peg_._1585 and 47715_._206_._peg_._271 and 47715_._206_._peg_._271

22. cellobiose transport via PEP:Pyr PTS
   Phosphoenolpyruvate [cytosol] + CELB [extracellular] <=> Pyruvate [cytosol] + cellobiose 6-phoshate [cytosol]
   Genes: ((47715_._206_._peg_._1862 or 47715_._206_._peg_._2491 or 47715_._206_._peg_._2661 or 47715_._206_._peg_._2979) and (47715_._206_._peg_._1866 or 47715_._206_._peg_._1867 or 47715_._206_._peg_._1868 or 47715_._206_._peg_._2499 or 47715_._206_._peg_._2500 or 47715_._206_._peg_._2658 or 47715_._206_._peg_._2982)) or (47715_._206_._peg_._2052 or 47715_._206_._peg_._2492 or 47715_._206_._peg_._2660 or 47715_._206_._peg_._2978)

23. Cadmium-translocating P-type ATPase, EC 3.6.3.3, 3.6.3.46, 3.A.3.-.-
   H2O [cytosol] + ATP [cytosol] + Cd2+ [cytosol] => ADP [cytosol] + Phosphate [cytosol] + H+ [cytosol] + Cd2+ [extracellular]
   Genes: 47715_._206_._peg_._1566 or 47715_._206_._peg_._1567 or 47715_._206_._peg_._1568 or 47715_._206_._peg_._2952

24. ATP phosphohydrolase (glycerol-3-phosphate-importing), EC 3.6.3.20, 7.6.2.j
   H2O [cytosol] + ATP [cytosol] + Glycerol-3-phosphate [extracellular] => ADP [cytosol] + Phosphate [cytosol] + H+ [cytosol] + Glycerol-3-phosphate [cytosol]
   Genes: 47715_._206_._peg_._2602 or 47715_._206_._peg_._2600 or 47715_._206_._peg_._2601

25. H2Ot5
   H2O [cytosol] => H2O [extracellular]

26. oligopeptide-transporting ATPase, EC 3.6.3.23, 3.A.1.5.-
   H2O [cytosol] + ATP [cytosol] + Cys-Gly [extracellular] => ADP [cytosol] + Phosphate [cytosol] + H+ [cytosol] + Cys-Gly [cytosol]
   Genes: (47715_._206_._peg_._1399 or 47715_._206_._peg_._1713 or 47715_._206_._peg_._1850) or (47715_._206_._peg_._1397 or 47715_._206_._peg_._1716 or 47715_._206_._peg_._1852) or (47715_._206_._peg_._1400 or 47715_._206_._peg_._1714 or 47715_._206_._peg_._1851) or (47715_._206_._peg_._1396 or 47715_._206_._peg_._1854 or 47715_._206_._peg_._2636 or 47715_._206_._peg_._3022 or 47715_._206_._peg_._80 or 47715_._206_._peg_._924)

27. D-gluconate transport via proton symport, reversible
   H+ [extracellular] + GLCN [extracellular] <=> H+ [cytosol] + GLCN [cytosol]
   Genes: 47715_._206_._peg_._3098

28. Ammonia transport via diffusion
   NH3 [extracellular] <=> NH3 [cytosol]
   Genes: 47715_._206_._peg_._300

29. hexanesulfonate transport via ABC system
   H2O [cytosol] + ATP [cytosol] + hexanesulfonate [extracellular] => ADP [cytosol] + Phosphate [cytosol] + H+ [cytosol] + hexanesulfonate [cytosol]
   Genes: 47715_._206_._peg_._2254

30. iron (II) transport via ABC system
   H2O [cytosol] + ATP [cytosol] + Fe2+ [extracellular] => ADP [cytosol] + Phosphate [cytosol] + H+ [cytosol] + Fe2+ [cytosol]
   Genes: 47715_._206_._peg_._1648

31. oligopeptide-transporting ATPase, EC 3.6.3.23, 3.A.1.5.-
   H2O [cytosol] + ATP [cytosol] + Gly-Met [extracellular] => ADP [cytosol] + Phosphate [cytosol] + H+ [cytosol] + Gly-Met [cytosol]
   Genes: (47715_._206_._peg_._1399 or 47715_._206_._peg_._1713 or 47715_._206_._peg_._1850) or (47715_._206_._peg_._1397 or 47715_._206_._peg_._1716 or 47715_._206_._peg_._1852) or (47715_._206_._peg_._1400 or 47715_._206_._peg_._1714 or 47715_._206_._peg_._1851) or (47715_._206_._peg_._1396 or 47715_._206_._peg_._1854 or 47715_._206_._peg_._2636 or 47715_._206_._peg_._3022 or 47715_._206_._peg_._80 or 47715_._206_._peg_._924)

32. phosphate-transporting ATPase, EC 3.6.3.27, 3.A.1.7.-, 7.3.2.1
   H2O [cytosol] + ATP [cytosol] + Phosphate [extracellular] <=> ADP [cytosol] + 2 Phosphate [cytosol] + H+ [cytosol]
   Genes: (47715_._206_._peg_._1003 or 47715_._206_._peg_._580) and (47715_._206_._peg_._583 or 47715_._206_._peg_._584) and 47715_._206_._peg_._581 and 47715_._206_._peg_._582

33. nonpolar-amino-acid-transporting ATPase, EC 3.6.3.22
   H2O [cytosol] + ATP [cytosol] + L-Methionine [extracellular] => ADP [cytosol] + Phosphate [cytosol] + L-Methionine [cytosol] + H+ [cytosol]
   Genes: (47715_._206_._peg_._160 or 47715_._206_._peg_._2779 or 47715_._206_._peg_._2780 or 47715_._206_._peg_._893 or 47715_._206_._peg_._894) and 47715_._206_._peg_._896

34. cytochrome oxidase bo3 (ubiquinol-8: 2.5 protons)
   0.5 O2 [cytosol] + 2.5 H+ [cytosol] + Ubiquinol-8 [cytosol] => H2O [cytosol] + 2.5 H+ [extracellular] + Ubiquinone-8 [cytosol]
   Genes: (47715_._206_._peg_._2006 or 47715_._206_._peg_._2819 or 47715_._206_._peg_._2820) and (47715_._206_._peg_._2007 or 47715_._206_._peg_._2819 or 47715_._206_._peg_._2820)

35. Choline ABC transport
   H2O [cytosol] + ATP [cytosol] + Choline sulfate [extracellular] => ADP [cytosol] + Phosphate [cytosol] + H+ [cytosol] + Choline sulfate [cytosol]
   Genes: 47715_._206_._peg_._2889

36. zinc transport via ABC system, EC 3.A.1.15.-, 7.2.2.s
   H2O [cytosol] + ATP [cytosol] + Zn2+ [extracellular] => ADP [cytosol] + Phosphate [cytosol] + Zn2+ [cytosol] + H+ [cytosol]
   Genes: 47715_._206_._peg_._9

37. choline transport via ABC system
   H2O [cytosol] + ATP [cytosol] + Choline [extracellular] => ADP [cytosol] + Phosphate [cytosol] + H+ [cytosol] + Choline [cytosol]
   Genes: 47715_._206_._peg_._2889

38. ATP phosphohydrolase (polar-amino-acid-importing), EC 3.6.3.21
   H2O [cytosol] + ATP [cytosol] + L-Histidine [extracellular] => ADP [cytosol] + Phosphate [cytosol] + H+ [cytosol] + L-Histidine [cytosol]
   Genes: 47715_._206_._peg_._134

39. oligopeptide-transporting ATPase, EC 3.6.3.23, 3.A.1.5.-
   H2O [cytosol] + ATP [cytosol] + ala-L-asp-L [extracellular] => ADP [cytosol] + Phosphate [cytosol] + H+ [cytosol] + ala-L-asp-L [cytosol]
   Genes: (47715_._206_._peg_._1399 or 47715_._206_._peg_._1713 or 47715_._206_._peg_._1850) or (47715_._206_._peg_._1397 or 47715_._206_._peg_._1716 or 47715_._206_._peg_._1852) or (47715_._206_._peg_._1400 or 47715_._206_._peg_._1714 or 47715_._206_._peg_._1851) or (47715_._206_._peg_._1396 or 47715_._206_._peg_._1854 or 47715_._206_._peg_._2636 or 47715_._206_._peg_._3022 or 47715_._206_._peg_._80 or 47715_._206_._peg_._924)

40. melibiose transport in via symport
   H+ [extracellular] + Melibiose [extracellular] <=> H+ [cytosol] + Melibiose [cytosol]
   Genes: 47715_._206_._peg_._1642

41. ethanesulfonate transport via ABC system
   H2O [cytosol] + ATP [cytosol] + ethanesulfonate [extracellular] => ADP [cytosol] + Phosphate [cytosol] + H+ [cytosol] + ethanesulfonate [cytosol]
   Genes: 47715_._206_._peg_._2254

42. ATP phosphohydrolase (taurine-importing), EC 3.6.3.36, 3.A.1.17.-
   H2O [cytosol] + ATP [cytosol] + Taurine [extracellular] => ADP [cytosol] + Phosphate [cytosol] + H+ [cytosol] + Taurine [cytosol]
   Genes: 47715_._206_._peg_._2254 or 47715_._206_._peg_._2994

43. Gly-Phe ABC transporters, EC 3.A.1.5.-
   H2O [cytosol] + ATP [cytosol] + Gly-Phe [extracellular] => ADP [cytosol] + Phosphate [cytosol] + H+ [cytosol] + Gly-Phe [cytosol]
   Genes: (47715_._206_._peg_._1399 or 47715_._206_._peg_._1713 or 47715_._206_._peg_._1850) or (47715_._206_._peg_._1397 or 47715_._206_._peg_._1716 or 47715_._206_._peg_._1852) or (47715_._206_._peg_._1400 or 47715_._206_._peg_._1714 or 47715_._206_._peg_._1851) or (47715_._206_._peg_._1396 or 47715_._206_._peg_._1854 or 47715_._206_._peg_._2636 or 47715_._206_._peg_._3022 or 47715_._206_._peg_._80 or 47715_._206_._peg_._924)

44. D-serine transport via proton symport, EC 2.A.3.1.-
   H+ [extracellular] + D-Serine [extracellular] <=> H+ [cytosol] + D-Serine [cytosol]
   Genes: 47715_._206_._peg_._673

45. SERt2, EC 2.A.42.-.-
   L-Serine [extracellular] + H+ [extracellular] <=> L-Serine [cytosol] + H+ [cytosol]
   Genes: 47715_._206_._peg_._673

46. D-xylose transport in via proton symport
   H+ [extracellular] + Xylose [extracellular] <=> H+ [cytosol] + Xylose [cytosol]
   Genes: 47715_._206_._peg_._220

47. D-methionine transport via ABC system, EC 7.4.2.j
   H2O [cytosol] + ATP [cytosol] + D-Methionine [extracellular] => ADP [cytosol] + Phosphate [cytosol] + H+ [cytosol] + D-Methionine [cytosol]
   Genes: (47715_._206_._peg_._160 or 47715_._206_._peg_._2779 or 47715_._206_._peg_._2780 or 47715_._206_._peg_._893 or 47715_._206_._peg_._894) and 47715_._206_._peg_._896

48. Butyro-betaine ABC transport
   H2O [cytosol] + ATP [cytosol] + Butyro-betaine [extracellular] => ADP [cytosol] + Phosphate [cytosol] + H+ [cytosol] + Butyro-betaine [cytosol]
   Genes: (47715_._206_._peg_._1942 or 47715_._206_._peg_._2431) and (47715_._206_._peg_._1943 or 47715_._206_._peg_._2431) and (47715_._206_._peg_._1944 or 47715_._206_._peg_._2430)

49. Gly-Cys ABC transporters, EC 3.A.1.5.-
   H2O [cytosol] + ATP [cytosol] + Gly-Cys [extracellular] => ADP [cytosol] + Phosphate [cytosol] + H+ [cytosol] + Gly-Cys [cytosol]
   Genes: (47715_._206_._peg_._1399 or 47715_._206_._peg_._1713 or 47715_._206_._peg_._1850) or (47715_._206_._peg_._1397 or 47715_._206_._peg_._1716 or 47715_._206_._peg_._1852) or (47715_._206_._peg_._1400 or 47715_._206_._peg_._1714 or 47715_._206_._peg_._1851) or (47715_._206_._peg_._1396 or 47715_._206_._peg_._1854 or 47715_._206_._peg_._2636 or 47715_._206_._peg_._3022 or 47715_._206_._peg_._80 or 47715_._206_._peg_._924)

50. Xanthine ion-coupled transport, EC 2.A.40.-.-
   H+ [extracellular] + XAN [extracellular] <=> H+ [cytosol] + XAN [cytosol]
   Genes: 47715_._206_._peg_._759

51. oligopeptide-transporting ATPase, EC 3.6.3.23, 3.A.1.5.-
   H2O [cytosol] + ATP [cytosol] + Gly-Gln [extracellular] => ADP [cytosol] + Phosphate [cytosol] + H+ [cytosol] + Gly-Gln [cytosol]
   Genes: (47715_._206_._peg_._1399 or 47715_._206_._peg_._1713 or 47715_._206_._peg_._1850) or (47715_._206_._peg_._1397 or 47715_._206_._peg_._1716 or 47715_._206_._peg_._1852) or (47715_._206_._peg_._1400 or 47715_._206_._peg_._1714 or 47715_._206_._peg_._1851) or (47715_._206_._peg_._1396 or 47715_._206_._peg_._1854 or 47715_._206_._peg_._2636 or 47715_._206_._peg_._3022 or 47715_._206_._peg_._80 or 47715_._206_._peg_._924)

52. riboflavin transport in via proton symport
   H+ [extracellular] + Riboflavin [extracellular] <=> H+ [cytosol] + Riboflavin [cytosol]
   Genes: 47715_._206_._peg_._1100

53. ATP phosphohydrolase (disaccharide-importing), EC 3.6.3.18
   H2O [cytosol] + ATP [cytosol] + Amylotriose [extracellular] => ADP [cytosol] + Phosphate [cytosol] + H+ [cytosol] + Amylotriose [cytosol]
   Genes: 47715_._206_._peg_._631

54. D-alanine transport via proton symport, EC 2.A.3.1.-
   H+ [extracellular] + D-Alanine [extracellular] <=> H+ [cytosol] + D-Alanine [cytosol]
   Genes: 47715_._206_._peg_._673 or 47715_._206_._peg_._673

55. Maltose-ABC transport, EC 3.6.3.18, 3.6.3.19, 3.A.1.1.-
   H2O [cytosol] + ATP [cytosol] + Maltose [extracellular] => ADP [cytosol] + Phosphate [cytosol] + H+ [cytosol] + Maltose [cytosol]
   Genes: 47715_._206_._peg_._631

56. Isethionate transport via ABC system
   H2O [cytosol] + ATP [cytosol] + Isethionate [extracellular] => ADP [cytosol] + Phosphate [cytosol] + H+ [cytosol] + Isethionate [cytosol]
   Genes: 47715_._206_._peg_._2254

57. butanesulfonate transport via ABC system
   H2O [cytosol] + ATP [cytosol] + butanesulfonate [extracellular] => ADP [cytosol] + Phosphate [cytosol] + H+ [cytosol] + butanesulfonate [cytosol]
   Genes: 47715_._206_._peg_._2254

58. L-lysine reversible transport via proton symport
   L-Lysine [extracellular] + H+ [extracellular] <=> L-Lysine [cytosol] + H+ [cytosol]
   Genes: 47715_._206_._peg_._127 or 47715_._206_._peg_._1663

59. Glycine betaine transport via ABC system, EC 3.A.1.12.-
   H2O [cytosol] + ATP [cytosol] + BET [extracellular] => ADP [cytosol] + Phosphate [cytosol] + H+ [cytosol] + BET [cytosol]
   Genes: ((47715_._206_._peg_._1942 or 47715_._206_._peg_._2431) and (47715_._206_._peg_._1943 or 47715_._206_._peg_._2431) and (47715_._206_._peg_._1944 or 47715_._206_._peg_._2430)) or (47715_._206_._peg_._1944 or 47715_._206_._peg_._2430)

60. Gly-Try ABC transporters, EC 3.A.1.5.-
   H2O [cytosol] + ATP [cytosol] + Gly-Tyr [extracellular] => ADP [cytosol] + Phosphate [cytosol] + H+ [cytosol] + Gly-Tyr [cytosol]
   Genes: (47715_._206_._peg_._1399 or 47715_._206_._peg_._1713 or 47715_._206_._peg_._1850) or (47715_._206_._peg_._1397 or 47715_._206_._peg_._1716 or 47715_._206_._peg_._1852) or (47715_._206_._peg_._1400 or 47715_._206_._peg_._1714 or 47715_._206_._peg_._1851) or (47715_._206_._peg_._1396 or 47715_._206_._peg_._1854 or 47715_._206_._peg_._2636 or 47715_._206_._peg_._3022 or 47715_._206_._peg_._80 or 47715_._206_._peg_._924)

61. ATP phosphohydrolase (ferric-ion-transporting), EC 3.6.3.30, 7.2.2.e
   H2O [cytosol] + ATP [cytosol] + fe3 [extracellular] => ADP [cytosol] + Phosphate [cytosol] + H+ [cytosol] + fe3 [cytosol]

62. Proton sodium antiport
   H+ [cytosol] + Na+ [extracellular] <=> H+ [extracellular] + Na+ [cytosol]
   Genes: (47715_._206_._peg_._113 or 47715_._206_._peg_._417) or 47715_._206_._peg_._285 or 47715_._206_._peg_._285

63. manganese transport in via proton symport, EC 2.A.55.-.-
   Mn2+ [extracellular] + H+ [extracellular] => Mn2+ [cytosol] + H+ [cytosol]
   Genes: 47715_._206_._peg_._1760 or 47715_._206_._peg_._2224

64. cobalt transport in/out via permease (no H+)
   Co2+ [cytosol] <=> Co2+ [extracellular]
   Genes: 47715_._206_._peg_._399 or 47715_._206_._peg_._400 or 47715_._206_._peg_._548

65. arsenobetaine transport in via ABC system
   H2O [cytosol] + ATP [cytosol] + ARSENOBETAINE [extracellular] => ADP [cytosol] + Phosphate [cytosol] + H+ [cytosol] + ARSENOBETAINE [cytosol]
   Genes: (47715_._206_._peg_._1942 or 47715_._206_._peg_._2431) and (47715_._206_._peg_._1943 or 47715_._206_._peg_._2431) and (47715_._206_._peg_._1944 or 47715_._206_._peg_._2430)

66. L-methionine S-oxide transport via ABC system
   H2O [cytosol] + ATP [cytosol] + L-Methionine S-oxide [extracellular] => ADP [cytosol] + Phosphate [cytosol] + H+ [cytosol] + L-Methionine S-oxide [cytosol]
   Genes: (47715_._206_._peg_._160 or 47715_._206_._peg_._2779 or 47715_._206_._peg_._2780 or 47715_._206_._peg_._893 or 47715_._206_._peg_._894) and 47715_._206_._peg_._896

67. Mercury (Hg+2) ABC transporter
   H2O [cytosol] + ATP [cytosol] + Hg2+ [cytosol] => ADP [cytosol] + Phosphate [cytosol] + H+ [cytosol] + Hg2+ [extracellular]
   Genes: 47715_._206_._peg_._1566 or 47715_._206_._peg_._1567 or 47715_._206_._peg_._1568 or 47715_._206_._peg_._2952

68. oligopeptide-transporting ATPase, EC 3.6.3.23, 3.A.1.5.-
   H2O [cytosol] + ATP [cytosol] + Ala-Leu [extracellular] => ADP [cytosol] + Phosphate [cytosol] + H+ [cytosol] + Ala-Leu [cytosol]
   Genes: (47715_._206_._peg_._1399 or 47715_._206_._peg_._1713 or 47715_._206_._peg_._1850) or (47715_._206_._peg_._1397 or 47715_._206_._peg_._1716 or 47715_._206_._peg_._1852) or (47715_._206_._peg_._1400 or 47715_._206_._peg_._1714 or 47715_._206_._peg_._1851) or (47715_._206_._peg_._1396 or 47715_._206_._peg_._1854 or 47715_._206_._peg_._2636 or 47715_._206_._peg_._3022 or 47715_._206_._peg_._80 or 47715_._206_._peg_._924)

69. cysteate transport via ABC system
   H2O [cytosol] + ATP [cytosol] + L-Cysteate [extracellular] => ADP [cytosol] + Phosphate [cytosol] + H+ [cytosol] + L-Cysteate [cytosol]
   Genes: 47715_._206_._peg_._2254

70. oligopeptide-transporting ATPase, EC 3.6.3.23
   H2O [cytosol] + ATP [cytosol] + gly-asp-L [extracellular] => ADP [cytosol] + Phosphate [cytosol] + H+ [cytosol] + gly-asp-L [cytosol]
   Genes: (47715_._206_._peg_._1399 or 47715_._206_._peg_._1713 or 47715_._206_._peg_._1850) or (47715_._206_._peg_._1397 or 47715_._206_._peg_._1716 or 47715_._206_._peg_._1852) or (47715_._206_._peg_._1400 or 47715_._206_._peg_._1714 or 47715_._206_._peg_._1851) or (47715_._206_._peg_._1396 or 47715_._206_._peg_._1854 or 47715_._206_._peg_._2636 or 47715_._206_._peg_._3022 or 47715_._206_._peg_._80 or 47715_._206_._peg_._924)

71. MOPS transport via ABC system
   H2O [cytosol] + ATP [cytosol] + MOPS [extracellular] => ADP [cytosol] + Phosphate [cytosol] + H+ [cytosol] + MOPS [cytosol]
   Genes: 47715_._206_._peg_._2254

72. cytochrome oxidase bd (menaquinol-8: 2 protons)
   0.5 O2 [cytosol] + 2 H+ [cytosol] + Menaquinol 8 [cytosol] => H2O [cytosol] + 2 H+ [extracellular] + Menaquinone 8 [cytosol]
   Genes: (47715_._206_._peg_._2007 or 47715_._206_._peg_._2819 or 47715_._206_._peg_._2820) or (47715_._206_._peg_._2006 or 47715_._206_._peg_._2819 or 47715_._206_._peg_._2820)

73. Crotono-betaine ABC transport
   H2O [cytosol] + ATP [cytosol] + crotonobetaine [extracellular] => ADP [cytosol] + Phosphate [cytosol] + H+ [cytosol] + crotonobetaine [cytosol]
   Genes: (47715_._206_._peg_._1942 or 47715_._206_._peg_._2431) and (47715_._206_._peg_._1943 or 47715_._206_._peg_._2431) and (47715_._206_._peg_._1944 or 47715_._206_._peg_._2430)

74. sulfoacetate transport via ABC system
   H2O [cytosol] + ATP [cytosol] + Sulfoacetate [extracellular] => ADP [cytosol] + Phosphate [cytosol] + H+ [cytosol] + Sulfoacetate [cytosol]
   Genes: 47715_._206_._peg_._2254

75. Dipeptide transport via ABC system (gly-pro-L), EC 3.A.1.5.-
   H2O [cytosol] + ATP [cytosol] + gly-pro-L [extracellular] => ADP [cytosol] + Phosphate [cytosol] + H+ [cytosol] + gly-pro-L [cytosol]
   Genes: (47715_._206_._peg_._1399 or 47715_._206_._peg_._1713 or 47715_._206_._peg_._1850) or (47715_._206_._peg_._1397 or 47715_._206_._peg_._1716 or 47715_._206_._peg_._1852) or (47715_._206_._peg_._1400 or 47715_._206_._peg_._1714 or 47715_._206_._peg_._1851) or (47715_._206_._peg_._1396 or 47715_._206_._peg_._1854 or 47715_._206_._peg_._2636 or 47715_._206_._peg_._3022 or 47715_._206_._peg_._80 or 47715_._206_._peg_._924)

76. maltohexaose transport via ABC system
   H2O [cytosol] + ATP [cytosol] + Maltohexaose [extracellular] => ADP [cytosol] + Phosphate [cytosol] + H+ [cytosol] + Maltohexaose [cytosol]
   Genes: 47715_._206_._peg_._631

77. Gly-Leu ABC transporters, EC 3.A.1.5.-
   H2O [cytosol] + ATP [cytosol] + Gly-Leu [extracellular] => ADP [cytosol] + Phosphate [cytosol] + H+ [cytosol] + Gly-Leu [cytosol]
   Genes: (47715_._206_._peg_._1399 or 47715_._206_._peg_._1713 or 47715_._206_._peg_._1850) or (47715_._206_._peg_._1397 or 47715_._206_._peg_._1716 or 47715_._206_._peg_._1852) or (47715_._206_._peg_._1400 or 47715_._206_._peg_._1714 or 47715_._206_._peg_._1851) or (47715_._206_._peg_._1396 or 47715_._206_._peg_._1854 or 47715_._206_._peg_._2636 or 47715_._206_._peg_._3022 or 47715_._206_._peg_._80 or 47715_._206_._peg_._924)

78. ABC-type manganese permease complex, EC 3.6.3.35, 3.A.1.15.-, 7.2.2.c
   H2O [cytosol] + ATP [cytosol] + Mn2+ [extracellular] => ADP [cytosol] + Phosphate [cytosol] + Mn2+ [cytosol] + H+ [cytosol]
   Genes: 47715_._206_._peg_._2233 and 47715_._206_._peg_._2234 and 47715_._206_._peg_._2235

79. O2 transport via diffusion
   O2 [extracellular] <=> O2 [cytosol]

80. Dipeptide transport via ABC system (gly-glu)
   H2O [cytosol] + ATP [cytosol] + gly-glu-L [extracellular] => ADP [cytosol] + Phosphate [cytosol] + H+ [cytosol] + gly-glu-L [cytosol]
   Genes: (47715_._206_._peg_._1399 or 47715_._206_._peg_._1713 or 47715_._206_._peg_._1850) or (47715_._206_._peg_._1397 or 47715_._206_._peg_._1716 or 47715_._206_._peg_._1852) or (47715_._206_._peg_._1400 or 47715_._206_._peg_._1714 or 47715_._206_._peg_._1851) or (47715_._206_._peg_._1396 or 47715_._206_._peg_._1854 or 47715_._206_._peg_._2636 or 47715_._206_._peg_._3022 or 47715_._206_._peg_._80 or 47715_._206_._peg_._924)

81. methanesulfonate transport via ABC system
   H2O [cytosol] + ATP [cytosol] + methanesulfonate [extracellular] => ADP [cytosol] + Phosphate [cytosol] + H+ [cytosol] + methanesulfonate [cytosol]
   Genes: 47715_._206_._peg_._2254

82. oligopeptide-transporting ATPase, EC 3.6.3.23, 3.A.1.5.-
   H2O [cytosol] + ATP [cytosol] + Ala-Gln [extracellular] => ADP [cytosol] + Phosphate [cytosol] + H+ [cytosol] + Ala-Gln [cytosol]
   Genes: (47715_._206_._peg_._1399 or 47715_._206_._peg_._1713 or 47715_._206_._peg_._1850) or (47715_._206_._peg_._1397 or 47715_._206_._peg_._1716 or 47715_._206_._peg_._1852) or (47715_._206_._peg_._1400 or 47715_._206_._peg_._1714 or 47715_._206_._peg_._1851) or (47715_._206_._peg_._1396 or 47715_._206_._peg_._1854 or 47715_._206_._peg_._2636 or 47715_._206_._peg_._3022 or 47715_._206_._peg_._80 or 47715_._206_._peg_._924)

83. Uracil permease, EC 2.A.40.-.-
   H+ [extracellular] + Uracil [extracellular] <=> H+ [cytosol] + Uracil [cytosol]
   Genes: 47715_._206_._peg_._1187

84. ATP phosphohydrolase (polar-amino-acid-importing), EC 3.6.3.21, 7.4.2.1
   H2O [cytosol] + ATP [cytosol] + L-Glutamine [extracellular] => ADP [cytosol] + Phosphate [cytosol] + L-Glutamine [cytosol] + H+ [cytosol]
   Genes: 47715_._206_._peg_._1792 or 47715_._206_._peg_._2703

85. Dipeptide transport via ABC system (met-ala), EC 3.A.1.5.-
   H2O [cytosol] + ATP [cytosol] + met-L-ala-L [extracellular] => ADP [cytosol] + Phosphate [cytosol] + H+ [cytosol] + met-L-ala-L [cytosol]
   Genes: (47715_._206_._peg_._1399 or 47715_._206_._peg_._1713 or 47715_._206_._peg_._1850) or (47715_._206_._peg_._1397 or 47715_._206_._peg_._1716 or 47715_._206_._peg_._1852) or (47715_._206_._peg_._1400 or 47715_._206_._peg_._1714 or 47715_._206_._peg_._1851) or (47715_._206_._peg_._1396 or 47715_._206_._peg_._1854 or 47715_._206_._peg_._2636 or 47715_._206_._peg_._3022 or 47715_._206_._peg_._80 or 47715_._206_._peg_._924)

86. Dipeptide transport via ABC system (gly-asn), EC 3.A.1.5.-
   H2O [cytosol] + ATP [cytosol] + gly-asn-L [extracellular] => ADP [cytosol] + Phosphate [cytosol] + H+ [cytosol] + gly-asn-L [cytosol]
   Genes: (47715_._206_._peg_._1399 or 47715_._206_._peg_._1713 or 47715_._206_._peg_._1850) or (47715_._206_._peg_._1397 or 47715_._206_._peg_._1716 or 47715_._206_._peg_._1852) or (47715_._206_._peg_._1400 or 47715_._206_._peg_._1714 or 47715_._206_._peg_._1851) or (47715_._206_._peg_._1396 or 47715_._206_._peg_._1854 or 47715_._206_._peg_._2636 or 47715_._206_._peg_._3022 or 47715_._206_._peg_._80 or 47715_._206_._peg_._924)

87. Potassium uptake, EC 1.A.1.-.-
   K+ [extracellular] <=> K+ [cytosol]
   Genes: 47715_._206_._peg_._472

88. oligopeptide-transporting ATPase, EC 3.6.3.23, 3.A.1.5.-
   H2O [cytosol] + ATP [cytosol] + Ala-His [extracellular] => ADP [cytosol] + Phosphate [cytosol] + H+ [cytosol] + Ala-His [cytosol]
   Genes: (47715_._206_._peg_._1399 or 47715_._206_._peg_._1713 or 47715_._206_._peg_._1850) or (47715_._206_._peg_._1397 or 47715_._206_._peg_._1716 or 47715_._206_._peg_._1852) or (47715_._206_._peg_._1400 or 47715_._206_._peg_._1714 or 47715_._206_._peg_._1851) or (47715_._206_._peg_._1396 or 47715_._206_._peg_._1854 or 47715_._206_._peg_._2636 or 47715_._206_._peg_._3022 or 47715_._206_._peg_._80 or 47715_._206_._peg_._924)

89. thiamine transport via ABC system, EC 7.6.2.p
   H2O [cytosol] + ATP [cytosol] + Thiamin [extracellular] => ADP [cytosol] + Phosphate [cytosol] + H+ [cytosol] + Thiamin [cytosol]
   Genes: 47715_._206_._peg_._88 and 47715_._206_._peg_._89

90. Myo-inositol transporter 1
   H+ [extracellular] + L-Inositol [extracellular] <=> H+ [cytosol] + L-Inositol [cytosol]
   Genes: 47715_._206_._peg_._1583 or 47715_._206_._peg_._3081

91. CO2 transporter via diffusion
   CO2 [extracellular] <=> CO2 [cytosol]

92. calcium transport in/out via proton antiporter, EC 2.A.19.-.-
   Ca2+ [extracellular] + H+ [cytosol] => Ca2+ [cytosol] + H+ [extracellular]

93. Heme transport via ABC system
   H2O [cytosol] + ATP [cytosol] + Heme [extracellular] => ADP [cytosol] + Phosphate [cytosol] + Heme [cytosol] + H+ [cytosol]

94. Octadecanoate transport via proton symport
   H+ [extracellular] + ocdca [extracellular] => H+ [cytosol] + ocdca [cytosol]

95. Branched chain amino acid:H+ symporter (Isoleucine)
   H+ [extracellular] + L-Isoleucine [extracellular] => H+ [cytosol] + L-Isoleucine [cytosol]

96. spermidine transport via ABC system, EC 3.6.3.31
   H2O [cytosol] + ATP [cytosol] + Spermidine [extracellular] => ADP [cytosol] + Phosphate [cytosol] + H+ [cytosol] + Spermidine [cytosol]

97. Pantothenate sodium symporter
   PAN [extracellular] + Na+ [extracellular] => PAN [cytosol] + Na+ [cytosol]

98. L-tryptophan transport in via proton symport, EC 2.A.3.1.-
   L-Tryptophan [extracellular] + H+ [extracellular] => L-Tryptophan [cytosol] + H+ [cytosol]

99. sulfate transport in via proton symport, EC 2.A.53.-.-
   Sulfate [extracellular] + H+ [extracellular] => Sulfate [cytosol] + H+ [cytosol]

100. ARGt2
   L-Arginine [extracellular] + H+ [extracellular] => L-Arginine [cytosol] + H+ [cytosol]

101. L-valine transport in via proton symport
   H+ [extracellular] + L-Valine [extracellular] => H+ [cytosol] + L-Valine [cytosol]

102. chlorideion transport out via diffusion
   Cl- [extracellular] => Cl- [cytosol]

103. NMN permease
   Nicotinamide ribonucleotide [extracellular] => Nicotinamide ribonucleotide [cytosol]

104. Menaquinone transport
   Menaquinone 7 [extracellular] => Menaquinone 7 [cytosol]

105. folate transport via proton simport
   H+ [extracellular] + Folate [extracellular] => H+ [cytosol] + Folate [cytosol]

106. Copper transport via ABC system
   H2O [cytosol] + ATP [cytosol] + Cu2+ [extracellular] => ADP [cytosol] + Phosphate [cytosol] + Cu2+ [cytosol] + H+ [cytosol]
   Genes: 47715_._206_._peg_._1566 or 47715_._206_._peg_._1567 or 47715_._206_._peg_._1568 or 47715_._206_._peg_._2952

107. Copper-transporting ATPase, EC 3.6.3.-, 3.6.3.4, 3.A.3.-.-
   H2O [cytosol] + ATP [cytosol] + Cu2+ [cytosol] => ADP [cytosol] + Phosphate [cytosol] + Cu2+ [extracellular] + H+ [cytosol]
   Genes: 47715_._206_._peg_._1566 or 47715_._206_._peg_._1567 or 47715_._206_._peg_._1568 or 47715_._206_._peg_._2952

108. Mg2+-importing ATPase, EC 3.6.3.2, 7.2.2.m
   H2O [cytosol] + ATP [cytosol] + Mg [extracellular] => ADP [cytosol] + Phosphate [cytosol] + H+ [cytosol] + Mg [cytosol]

109. magnesium transport in/out via permease (no H+), EC 1.A.35.-.-
   Mg [cytosol] <=> Mg [extracellular]
   Genes: 47715_._206_._peg_._399 or 47715_._206_._peg_._400 or 47715_._206_._peg_._548

Genes: 47715_._206_._peg_._2007, 47715_._206_._peg_._2819, 47715_._206_._peg_._2820, 47715_._206_._peg_._160, 47715_._206_._peg_._2779, 47715_._206_._peg_._2780, 47715_._206_._peg_._893, 47715_._206_._peg_._894, 47715_._206_._peg_._896, 47715_._206_._peg_._1566, 47715_._206_._peg_._1567, 47715_._206_._peg_._1568, 47715_._206_._peg_._2952, 47715_._206_._peg_._673, 47715_._206_._peg_._1399, 47715_._206_._peg_._1713, 47715_._206_._peg_._1850, 47715_._206_._peg_._1397, 47715_._206_._peg_._1716, 47715_._206_._peg_._1852, 47715_._206_._peg_._1400, 47715_._206_._peg_._1714, 47715_._206_._peg_._1851, 47715_._206_._peg_._1396, 47715_._206_._peg_._1854, 47715_._206_._peg_._2636, 47715_._206_._peg_._3022, 47715_._206_._peg_._80, 47715_._206_._peg_._924, 47715_._206_._peg_._1991, 47715_._206_._peg_._746, 47715_._206_._peg_._1585, 47715_._206_._peg_._1072, 47715_._206_._peg_._2602, 47715_._206_._peg_._2600, 47715_._206_._peg_._2601, 47715_._206_._peg_._2761, 47715_._206_._peg_._2762, 47715_._206_._peg_._2764, 47715_._206_._peg_._3098, 47715_._206_._peg_._300, 47715_._206_._peg_._2254, 47715_._206_._peg_._1648, 47715_._206_._peg_._2523, 47715_._206_._peg_._1003, 47715_._206_._peg_._580, 47715_._206_._peg_._583, 47715_._206_._peg_._584, 47715_._206_._peg_._581, 47715_._206_._peg_._582, 47715_._206_._peg_._2006, 47715_._206_._peg_._2889, 47715_._206_._peg_._9, 47715_._206_._peg_._134, 47715_._206_._peg_._1896, 47715_._206_._peg_._1897, 47715_._206_._peg_._1642, 47715_._206_._peg_._2487, 47715_._206_._peg_._2586, 47715_._206_._peg_._2486, 47715_._206_._peg_._63, 47715_._206_._peg_._2994, 47715_._206_._peg_._220, 47715_._206_._peg_._1942, 47715_._206_._peg_._2431, 47715_._206_._peg_._1943, 47715_._206_._peg_._1944, 47715_._206_._peg_._2430, 47715_._206_._peg_._320, 47715_._206_._peg_._321, 47715_._206_._peg_._324, 47715_._206_._peg_._759, 47715_._206_._peg_._1100, 47715_._206_._peg_._631, 47715_._206_._peg_._2538, 47715_._206_._peg_._2540, 47715_._206_._peg_._2673, 47715_._206_._peg_._2577, 47715_._206_._peg_._2675, 47715_._206_._peg_._2674, 47715_._206_._peg_._127, 47715_._206_._peg_._1663, 47715_._206_._peg_._113, 47715_._206_._peg_._417, 47715_._206_._peg_._285, 47715_._206_._peg_._1760, 47715_._206_._peg_._2224, 47715_._206_._peg_._399, 47715_._206_._peg_._400, 47715_._206_._peg_._548, 47715_._206_._peg_._271, 47715_._206_._peg_._2233, 47715_._206_._peg_._2234, 47715_._206_._peg_._2235, 47715_._206_._peg_._1187, 47715_._206_._peg_._1792, 47715_._206_._peg_._2703, 47715_._206_._peg_._472, 47715_._206_._peg_._88, 47715_._206_._peg_._89, 47715_._206_._peg_._1862, 47715_._206_._peg_._2491, 47715_._206_._peg_._2661, 47715_._206_._peg_._2979, 47715_._206_._peg_._1866, 47715_._206_._peg_._1867, 47715_._206_._peg_._1868, 47715_._206_._peg_._2499, 47715_._206_._peg_._2500, 47715_._206_._peg_._2658, 47715_._206_._peg_._2982, 47715_._206_._peg_._2052, 47715_._206_._peg_._2492, 47715_._206_._peg_._2660, 47715_._206_._peg_._2978, 47715_._206_._peg_._1583, 47715_._206_._peg_._3081

Subsystem: Transport